2702.92 (emmamglass/bacterialvaginosis_interactions): Valine, leucine and isoleucine degradation
Organism: Gardnerella vaginalis
4 reactions and 3 genes.
The model file names no subsystems; reactions are grouped by the subsystem or pathway that their identifiers have in BiGG, VMH, KEGG or MetaCyc, so a group may be only a fragment of its pathway.
The model names genes by KEGG entries, such as gvg:HMPREF0421_21230. These are probably homologs, not this organism's own genes.

reaction | equation | compartment | EC | gene rule | PMID
Propionyl-Coa Carboxylase | ATP + Propionyl-CoA + H2CO3 → D-methylmalonyl-CoA + ADP + Phosphate + H+ | cytosol | 6.4.1.3 | gvg:HMPREF0421_21230 or gvh:HMPREF9231_0304 | -
Valine Transaminase | 2-Oxoglutarate + L-Valine ⇌ L-Glutamate + 3-Methyl-2-oxobutanoate | cytosol | 2.6.1.42, 2.6.1.6 | gvg:HMPREF0421_20722 | -
Isoleucine Transaminase | L-Isoleucine + 2-Oxoglutarate ⇌ 3MOP + L-Glutamate | cytosol | 2.6.1.42 | gvg:HMPREF0421_20722 | -
BRANCHED-CHAINAMINOTRANSFERLEU-RXN | L-Leucine + 2-Oxoglutarate ⇌ 4MOP + L-Glutamate | cytosol | 2.6.1.42, 2.6.1.6, 2.6.1.67 | gvg:HMPREF0421_20722 | -

Genes: gvg:HMPREF0421_21230, gvh:HMPREF9231_0304, gvg:HMPREF0421_20722